One subsystem of 1165092.0 (lanl/friendlyNets), a genome-scale metabolic model of Lachnospiraceae bacterium JC7: 13 reactions and 13 genes.
The model file names no subsystems; reactions are grouped by the subsystem or pathway that their identifiers have in BiGG, VMH, KEGG or MetaCyc, so a group may be only a fragment of its pathway.

- Maltose + H2O → 2 D-Glucose in the cytosol. maltose glucohydrolase (EC 3.2.1.20), encoded by ETP72557.1 or ETP72558.1.
- Maltose + Maltotetraose ⇌ D-Glucose + Maltopentaose in the cytosol. Amylomaltase (maltotetraose) (EC 2.4.1.25, 2.4.1.8, 3.2.1.20), encoded by ETP73589.1.
- Phosphate + Maltose ⇌ beta-D-Glucose 1-phosphate + D-Glucose in the cytosol. Maltose:phosphate 1-beta-D-glucosyltransferase (EC 2.4.1.8), encoded by ETP72409.1.
- Maltose + Maltopentaose ⇌ Maltohexaose + D-Glucose in the cytosol. Amylomaltase (maltopentaose) (EC 2.4.1.25, 2.4.1.8, 3.2.1.20), encoded by ETP73589.1.
- Trehalose 6-phosphate + H2O ⇌ D-glucose-6-phosphate + D-Glucose in the cytosol. alpha,alpha-Trehalose-6-phosphate phosphoglucohydrolase (EC 3.2.1.122, 3.2.1.93), encoded by ETP72293.1.
- Amylotriose + Maltose ⇌ D-Glucose + Maltotetraose in the cytosol. Amylomaltase (maltotriose) (EC 2.4.1.25, 2.4.1.8, 3.2.1.20), encoded by ETP73589.1.
- Phosphate + CELB ⇌ D-Glucose + Glucose-1-phosphate in the cytosol. cellobiose:phosphate alpha-D-glucosyltransferase (EC 2.4.1.20), encoded by ETP72081.1.
- ATP + Glucose-1-phosphate → ADPglucose + PPi in the cytosol. ATP:alpha-D-glucose-1-phosphate adenylyltransferase (EC 2.7.7.27), encoded by ETP73514.1 or ETP73515.1.
- CTP + Glucose-1-phosphate → PPi + CDP-glucose in the cytosol. CTP:alpha-D-glucose-1-phosphate cytidylyltransferase (EC 2.7.7.33), encoded by ETP72208.1.
- Phosphate + Sucrose ⇌ D-Fructose + Glucose-1-phosphate in the cytosol. sucrose:phosphate alpha-D-glucosyltransferase (EC 2.4.1.7), encoded by ETP73549.1.
- H2O + 6-Phosphosucrose ⇌ D-glucose-6-phosphate + D-Fructose in the cytosol. Sucrose 6-phosphate fructohydrolase (EC 3.2.1.26), encoded by ETP73551.1.
- beta-D-Glucose 1-phosphate ⇌ beta-D-Glucose 6-phosphate in the cytosol. beta-D-Glucose 1-phosphate 1,6-phosphomutase (EC 5.4.2.6), encoded by ETP72952.1.
- CELB + H2O → 2 D-Glucose in the cytosol. cellobiose glucohydrolase (EC 3.2.1.21, 3.2.1.74), encoded by ETP72947.1.

Subsystem: Starch and sucrose metabolism